# beta-Alanine metabolism - Geobacter sp. M18
KEGG pathway geb00410
Organism: Geobacter sp. M18 (Prokaryotes > Bacteria > Thermodesulfobacteriota > Geobacter)
Derived from the reference map by orthology, which does not show that the pathway is active here.
Class: Metabolism > Metabolism of other amino acids

Reactions
  Propanoyl-CoA <=> Propenoyl-CoA. Electron-transferring flavoprotein + Propanoyl-CoA <=> Reduced electron-transferring flavoprotein + Propenoyl-CoA (R04432, EC 1.3.8.1). Catalysed by butyryl-CoA dehydrogenase: GM18_1288.
  beta-Alanine <=> 3-Oxopropanoate. beta-Alanine + 2-Oxoglutarate <=> 3-Oxopropanoate + L-Glutamate (R00908, EC 2.6.1.19). Catalysed by 4-aminobutyrate aminotransferase: GM18_3098; 4-aminobutyrate aminotransferase / (S)-3-amino-2-methylpropionate transaminase / 5-aminovalerate transaminase: GM18_0366.
  beta-Alanine => Pantothenate. ATP + (R)-Pantoate + beta-Alanine <=> AMP + Diphosphate + Pantothenate (R02473, EC 6.3.2.1). Catalysed by pantoate--beta-alanine ligase: GM18_2998.
  L-Aspartate => beta-Alanine. L-Aspartate <=> beta-Alanine + CO2 (R00489, EC 4.1.1.11). Catalysed by aspartate 1-decarboxylase: GM18_2997.
